Prostaglandin biosynthesis in Homo sapiens
Subsystem of blankName (QuantitativeBiology/ai-hackathon-humangem), a genome-scale metabolic model of Homo sapiens. It holds 71 reactions and 49 genes.

- arachidonate + 2 O2 -> prostaglandin G2 in the endoplasmic reticulum. Arachidonate:oxygen oxidoreductase (EC 1.14.99.1), encoded by PTGS2 or PTGS1. PMID 4521806, 4776443.
- 2 H+ + prostaglandin G2 -> H2O + prostaglandin H2 in the endoplasmic reticulum. MAR01307 (EC 1.14.99.1), encoded by PTGS2 or PTGS1. PMID 4514999.
- prostaglandin H2 -> prostaglandin I2 in the endoplasmic reticulum. (5Z,13E)-(15S)-9alpha,11alpha-Epidioxy-15-hydroxyprosta-5,13- dienoate 6-isomerase (EC 5.3.99.4), encoded by PTGIS. PMID 15115769.
- 6-oxo-prostaglandin F1alpha <-> H2O + prostaglandin I2 in the endoplasmic reticulum. MAR01310, no gene assigned. PMID 10534257.
- prostaglandin H2 -> thromboxane A2 in the endoplasmic reticulum. (5Z,13E)-(15S)-9alpha,11alpha-Epidioxy-15-hydroxyprosta-5,13-thromboxane-A2-isomerase (EC 5.3.99.5), encoded by TBXAS1. PMID 7925341, 11465543.
- H2O + thromboxane A2 <-> thromboxane B2 in the endoplasmic reticulum. MAR01315, no gene assigned.
- 11-dehydro-thromboxane B2 + H+ + NADH <-> NAD+ + thromboxane B2 in the cytosol. NAD Dependent 11-Hydroxythromboxane B2 Dehydrogenase, no gene assigned.
- 6-oxo-prostaglandin E1 + H+ + NADH <-> 6-oxo-prostaglandin F1alpha + NAD+ in the cytosol. MAR01319, no gene assigned.
- 6-oxo-prostaglandin F1alpha <-> H2O + prostaglandin I2 in the cytosol. MAR01318, no gene assigned.
- 6-oxo-prostaglandin F1alpha + 2 H+ + 2 NADH <-> H2O + 2 NAD+ + prostaglandin F1alpha in the cytosol. MAR01320, no gene assigned.
- H2O + prostaglandin A2 <-> prostaglandin E2 in the cytosol. MAR01321 (EC 4.2.1.-), encoded by RPP14 or SCARF2. PMID 10200320, 234423.
- H2O + prostaglandin B2 <-> prostaglandin E2 in the cytosol. MAR01324, no gene assigned. PMID 11447235.
- H2O + prostaglandin-PGE2-glyceryl ester <-> glycerol + H+ + prostaglandin E2 in the cytosol. MAR01341 (EC 3.1.-.-), no gene assigned. PMID 11447235.
- H2O + prostaglandin-PGE2-1-glyceryl ester <-> glycerol + H+ + prostaglandin E2 in the cytosol. MAR01342 (EC 3.1.-.-), no gene assigned. PMID 11447235.
- H2O + prostaglandin-PGE2-3-glyceryl ester <-> glycerol + H+ + prostaglandin E2 in the cytosol. MAR01343 (EC 3.1.-.-), no gene assigned. PMID 11447235.
- 2-arachidonoylglycerol + H2O <-> arachidonate + glycerol + H+ in the cytosol. MAR01347 (EC 3.5.1.99), encoded by FAAH. PMID 12023533, 11585048.
- arachidonate + ethanolamine -> anandamide + H2O in the cytosol. fatty acylamide amidohydrolase (EC 3.5.1.99), encoded by FAAH. PMID 11585048, 12023533, 12060782, 11585048.
- arachidonate + O2 -> 8-peroxy-(5Z,9E,11Z,14Z)-eicosatetraenoate + H+ in the cytosol. MAR01355, no gene assigned. PMID 2123555.
- 8-peroxy-(5Z,9E,11Z,14Z)-eicosatetraenoate + ascorbate + O2 -> 5,9-cyclo-6,8-cycloperoxy-12-hydroperoxy-(10E,14Z)-eicosadienoate + monodehydroascorbate in the cytosol. MAR01356, no gene assigned. PMID 2123555.
- 5,9-cyclo-6,8-cycloperoxy-12-hydroperoxy-(10E,14Z)-eicosadienoate + 2 ascorbate -> 5,9-cyclo-6,8,12-trihydroxy-(10E,14Z)-eicosadienoic acid + 2 dehydroascorbic acid + H2O in the cytosol. MAR01357, no gene assigned. PMID 2123555.
- arachidonate + O2- -> 9-peroxy-(5Z,7E,11Z,14Z)-eicosatetraenoate + H+ in the cytosol. MAR01358, no gene assigned. PMID 2123555.
- 9-peroxy-(5Z,7E,11Z,14Z)-eicosatetraenoate + ascorbate + O2 -> 9,11-cycloperoxy-5-hydroperoxy-(6E,14Z)-eicosadienoate + monodehydroascorbate in the cytosol. MAR01359, no gene assigned. PMID 2123555.
- 9,11-cycloperoxy-5-hydroperoxy-(6E,14Z)-eicosadienoate + 2 ascorbate -> 5,9,11-trihydroxyprosta-(6E,14Z)-dien-1-oate + 2 dehydroascorbic acid + H2O in the cytosol. MAR01360, no gene assigned. PMID 2123555.
- arachidonate + O2- -> 11-peroxy-(5Z,8Z,12E,14Z)-eicosatetraenoate + H+ in the cytosol. MAR01361, no gene assigned. PMID 2123555.
- 11-peroxy-(5Z,8Z,12E,14Z)-eicosatetraenoate + ascorbate + O2 -> 9,11-cycloperoxy-15-hydroperoxy-(5Z,13E)-eicosadienoate + monodehydroascorbate in the cytosol. MAR01362, no gene assigned. PMID 2123555.
- 9,11,15-trihydroxyprosta-(5Z,13E)-dien-1-oate + H2O <-> 9,11-cycloperoxy-15-hydroperoxy-(5Z,13E)-eicosadienoate + 4 H+ in the cytosol. MAR01363, no gene assigned. PMID 2123555.
- arachidonate + O2- -> 12-peroxy-(5Z,8Z,10E,14Z)-eicosatetraenoate + H+ in the cytosol. MAR01364, no gene assigned. PMID 2123555.
- 12-peroxy-(5Z,8Z,10E,14Z)-eicosatetraenoate + ascorbate + O2 -> 11,15-cyclo-12,14-cycloperoxy-8-hydroperoxy-(5Z,9E)-eicosadienoate + monodehydroascorbate in the cytosol. MAR01365, no gene assigned. PMID 2123555.
- 11,15-cyclo-12,14-cycloperoxy-8-hydroperoxy-(5Z,9E)-eicosadienoate + 4 H+ <-> 11,15-cyclo-8,12,14-trihydroxy-(5Z,9E)-eicosadienoic acid + H2O in the cytosol. MAR01366, no gene assigned. PMID 2123555.
- prostaglandin A2 <-> prostaglandin C2 in the cytosol. MAR01322 (EC 5.3.-.-), no gene assigned. PMID 234423.
- prostaglandin B2 <-> prostaglandin C2 in the cytosol. MAR01323 (EC 5.3.3.9), no gene assigned. PMID 234423.
- 15-keto-prostaglandin F2alpha + H+ + NADH <-> NAD+ + prostaglandin F2alpha in the cytosol. (5Z,13E)-(15S)-9alpha,11alpha,15-Trihydroxyprosta-5,13-dienoate:NAD+ 15-oxidoreductase, no gene assigned.
- NAD+ + prostaglandin F2alpha -> H+ + NADH + prostaglandin H2 in the cytosol. MAR01325 (EC 1.1.1.188), encoded by AKR1C3.
- prostaglandin H2 -> prostaglandin E2 in the cytosol. (5Z,13E)-(15S)-9alpha,11alpha-epidioxy-15-hydroxyprosta-5,13- dienoate E-isomerase (EC 5.3.99.3), encoded by PTGES3 or PTGES2 or PTGES. PMID 10922363.
- prostaglandin H2 -> prostaglandin D2 in the cytosol. (5Z,13E)-(15S)-9alpha,11alpha-epidioxy-15-hydroxyprosta-5,13- dienoate D-isomerase (EC 5.3.99.2), encoded by PTGDS or HPGDS.
- H+ + NADPH + prostaglandin D2 <-> NADP+ + prostaglandin F2alpha in the cytosol. (5Z,13E)-(15S)-9alpha,11alpha,15-trihydroxyprosta-5,13-dienoate:NADP+ 11-oxidoreductase (EC 1.1.1.188), encoded by AKR1C3.
- NADP+ + prostaglandin F2alpha -> H+ + NADPH + prostaglandin H2 in the cytosol. MAR01326 (EC 1.1.1.188), encoded by AKR1C3. PMID 12543809, 7948008.
- 12(S)-HHT + H+ + malonic-dialdehyde <-> prostaglandin H2 in the cytosol. MAR01339 (EC 5.3.99.5), encoded by TBXAS1. PMID 6812567, 6440597, 11097184, 6440597.
- NADP+ + prostaglandin F2alpha -> H+ + NADPH + prostaglandin E2 in the cytosol. (5Z,13E)-(15S)-9alpha,11alpha,15-trihydroxyprosta-5,13-dienoate:NADP+ 9-oxidoreductase (EC 1.1.1.184, 1.1.1.189), encoded by DHRS4 or CBR1 or CBR3 or AKR1C3.
- H2O + prostaglandin J2 <-> prostaglandin D2 in the cytosol. MAR01332, no gene assigned. PMID 9755286, 10200320, 10200320, 11786541, 8521498, 8521498, 11786541.
- 15-deoxy-PGD2 + H2O <-> prostaglandin D2 in the cytosol. MAR01334, no gene assigned. PMID 8521498, 11786541.
- 15-dehydro-prostaglandin D2 + H+ + NADPH <-> NADP+ + prostaglandin D2 in the cytosol. (5Z,13E)-(15S)-9alpha,15-dihydroxy-11-oxoprosta-5,13-dienoate:NADP+ 15-oxidoreductase, no gene assigned.
- 15-deoxy-delta-12,14-PGD2 + H2O <-> prostaglandin D2 in the cytosol. MAR01338, no gene assigned.
- 9-deoxy-delta12-PGD2 + H2O <-> 2 H+ + prostaglandin D2 in the cytosol. MAR01383, no gene assigned. PMID 9755286.
- H2O + prostaglandin J2 <-> prostaglandin D2 in the endoplasmic reticulum. MAR01333, no gene assigned. PMID 9755286, 10200320, 10200320, 11786541, 8521498, 8521498, 11786541.
- delta-12-prostaglandin J2 + H2O <-> prostaglandin D2 in the endoplasmic reticulum. MAR01335, no gene assigned. PMID 9755286.
- 13,14-dihydro-15-keto-PGD2 <-> 15-dehydro-prostaglandin D2 + 2 H+ in the cytosol. MAR01337, no gene assigned.
- 15-oxo-prostaglandin E2-glyceryl ester + H+ + NADPH <-> NADP+ + prostaglandin-PGE2-glyceryl ester in the cytosol. MAR01344 (EC 1.1.1.141), encoded by HPGD.
- H2O + prostaglandin-PGB2-glyceryl ester <-> prostaglandin-PGE2-glyceryl ester in the cytosol. MAR01345, no gene assigned. PMID 11447235.
- 1-lyso-2-arachidonoyl-phosphatidate + H2O <-> 2-arachidonoylglycerol + Pi in the cytosol. MAR01352 (EC 3.1.3.4), encoded by PLPP1 or LPIN2 or PLPPR2 or PLPPR4 or PLPPR3 or LPIN3 or LPIN1 or PLPP2 or PLPP5 or PLPP3 or PLPP4. PMID 11641243.
- 2-arachidonoylglycerol + O2 -> 12-hydroperoxyeicosatetraenoate-glyceryl-ester in the cytosol. MAR01350 (EC 1.14.99.1), encoded by PTGS2 or PTGS1. PMID 12244105.
- GSH + prostaglandin A2 <-> S-(PGA2)-glutathione in the cytosol. MAR01370 (EC 2.5.1.18), encoded by MGST1 or GSTO2 or GSTP1 or MGST2 or GSTZ1 or GSTT2B or GSTM1 or GSTM5 or GSTM3 or MGST3 or PTGES or GSTO1 or HPGDS or GSTM4 or GSTA4 or GSTA3 or GSTA5 or GSTK1 or GSTM2 or GSTA1 or GSTA2. PMID 9755286.
- 15-deoxy-delta-12,14-PGJ2 + H2O <-> delta-12-prostaglandin J2 in the cytosol. MAR01374, no gene assigned.
- delta-12-prostaglandin J2 <-> prostaglandin J2 in the cytosol. MAR01373, no gene assigned.
- GSH + prostaglandin J2 <-> S-(PGJ2)-glutathione in the cytosol. MAR01367 (EC 1.1.1.188, 2.5.1.18), encoded by MGST1 or GSTO2 or GSTP1 or MGST2 or GSTZ1 or GSTT2B or GSTM1 or GSTM5 or GSTM3 or MGST3 or PTGES or GSTO1 or HPGDS or GSTM4 or GSTA4 or GSTA3 or GSTA5 or AKR1C3 or GSTK1 or GSTM2 or GSTA1 or GSTA2. PMID 9755286, 9755286.
- 15-deoxy-prostaglandin J2 + H2O <-> prostaglandin J2 in the cytosol. MAR01375, no gene assigned. PMID 10200320, 8521498, 11786541.
- 15-deoxy-prostaglandin J2 + H2O <-> delta-12-prostaglandin J2 in the cytosol. MAR01376, no gene assigned. PMID 11786541, 8521498, 11786541, 8521498.
- delta-12-prostaglandin J2 + GSH <-> S-(9-deoxy-delta9,12-PGD2)-glutathione in the cytosol. MAR01379 (EC 2.5.1.18), encoded by MGST1 or GSTO2 or GSTP1 or MGST2 or GSTZ1 or GSTT2B or GSTM1 or GSTM5 or GSTM3 or MGST3 or PTGES or GSTO1 or HPGDS or GSTM4 or GSTA4 or GSTA3 or GSTA5 or GSTK1 or GSTM2 or GSTA1 or GSTA2. PMID 9755286.
- H+ + NADPH + S-(9-deoxy-delta9,12-PGD2)-glutathione <-> NADP+ + S-(11-OH-9-deoxy-delta9,12-PGD2)-glutathione in the cytosol. MAR01382 (EC 1.1.1.188), encoded by AKR1C3. PMID 9755286.
- 9-deoxy-delta12-PGD2 + GSH <-> S-(9-deoxy-delta12-PGD2)-glutathione in the cytosol. MAR01384 (EC 2.5.1.18), encoded by MGST1 or GSTO2 or GSTP1 or MGST2 or GSTZ1 or GSTT2B or GSTM1 or GSTM5 or GSTM3 or MGST3 or PTGES or GSTO1 or HPGDS or GSTM4 or GSTA4 or GSTA3 or GSTA5 or GSTK1 or GSTM2 or GSTA1 or GSTA2. PMID 9755286.
- H+ + NADPH + S-(9-deoxy-delta12-PGD2)-glutathione <-> NADP+ + S-(11-hydroxy-9-deoxy-delta12-PGD2)-glutathione in the cytosol. MAR01387 (EC 1.1.1.188), encoded by AKR1C3. PMID 9755286.
- dihomo-gamma-linolenate + O2 -> 15-HpETrE in the cytosol. MAR01388 (EC 1.13.11.33), encoded by ALOX15 or ALOX15B.
- 15(S)-HETrE + H2O <-> 15-HpETrE + 2 H+ in the cytosol. MAR01389, no gene assigned. PMID 10617998, 1329675.
- dihomo-gamma-linolenate + 2 O2 -> prostaglandin G1 in the cytosol. MAR01390 (EC 1.14.99.1), encoded by PTGS2 or PTGS1. PMID 9115911, 9732298.
- dihomo-gamma-linolenate + 2 O2 -> prostaglandin G1 in the endoplasmic reticulum. MAR01391 (EC 1.14.99.1), encoded by PTGS2 or PTGS1. PMID 9115911, 9732298.
- 2 H+ + prostaglandin G1 <-> H2O + prostaglandin H1 in the endoplasmic reticulum. MAR01393 (EC 1.14.99.1), encoded by PTGS2 or PTGS1.
- H2O + prostaglandin A1 <-> prostaglandin E1 in the cytosol. MAR01395 (EC 4.2.1.-), encoded by RPP14 or SCARF2. PMID 234423.
- prostaglandin E1 <-> prostaglandin H1 in the cytosol. MAR01394 (EC 5.3.99.3), encoded by PTGES3 or PTGES2 or PTGES. PMID 9732298, 9115911.
- GSH + prostaglandin A1 <-> S-(PGA1)-glutathione in the cytosol. MAR01398 (EC 2.5.1.18), encoded by MGST1 or GSTO2 or GSTP1 or MGST2 or GSTZ1 or GSTT2B or GSTM1 or GSTM5 or GSTM3 or MGST3 or PTGES or GSTO1 or HPGDS or GSTM4 or GSTA4 or GSTA3 or GSTA5 or GSTK1 or GSTM2 or GSTA1 or GSTA2. PMID 9755286.
- prostaglandin A1 <-> prostaglandin C1 in the cytosol. MAR01401 (EC 5.3.3.9), no gene assigned. PMID 234423.
- prostaglandin B1 <-> prostaglandin C1 in the cytosol. MAR01402 (EC 5.3.3.9), no gene assigned. PMID 234423.

Genes: PTGS2, PTGS1, PTGIS, PTGES3, PTGES2, PTGES, TBXAS1, RPP14, SCARF2, AKR1C3, DHRS4, CBR1, CBR3, PTGDS, HPGDS, HPGD, FAAH, PLPP1, LPIN2, PLPPR2, PLPPR4, PLPPR3, LPIN3, LPIN1, PLPP2, PLPP5, PLPP3, PLPP4, MGST1, GSTO2, GSTP1, MGST2, GSTZ1, GSTT2B, GSTM1, GSTM5, GSTM3, MGST3, GSTO1, GSTM4, GSTA4, GSTA3, GSTA5, GSTK1, GSTM2, GSTA1, GSTA2, ALOX15, ALOX15B